One subsystem of 322159.8.PATRIC.KEGGprot.bhi (csbl/cdifficile_diet_interactions), a genome-scale metabolic model of an organism or community that the file does not name: 12 reactions and 20 genes.
The model file names no subsystems; reactions are grouped by the subsystem or pathway that their identifiers have in BiGG, VMH, KEGG or MetaCyc, so a group may be only a fragment of its pathway.
Identifiers like bww:bwei_1512 are KEGG genes, often of other species, which seem to stand in for this genome's matching genes.

1. 2-hydroxy-6-ketononotrienedioate hydrolase, EC 3.7.1.-, 3.7.1.14
   2-Hydroxy-6-ketononatrienedioate + H2O -> Fumarate + Oxopent-4-enoate + H+  (cytosol)
   Genes: bww:bwei_1512

2. 2-oxopent-4-enoate hydratase, EC 4.2.1.80
   Oxopent-4-enoate + H2O <-> 4-Hydroxy-2-oxovalerate  (cytosol)
   Genes: ebw:BWG_0239

3. 4-Hydroxy-2-Oxopentanoate Pyruvate-Lyase (Acetaldehyde-Forming), EC 4.1.3.39
   Pyruvate + Acetaldehyde <-> 4-Hydroxy-2-oxovalerate  (cytosol)

4. 2-Hydroxy-6-Oxonona-2,4-Diene-1,9-Dioate Succinylhydrolase, EC 3.7.1.-, 3.7.1.14
   2-Hydroxy-6-oxonona-2,4-diene-1,9-dioate + H2O -> Succinate + H+ + Oxopent-4-enoate  (cytosol)
   Genes: bww:bwei_1512

5. 2-phenylacetamide amidohydrolase, EC 3.5.1.4
   2-Phenylacetamide + H2O + H+ <-> PACT + NH3  (cytosol)
   Genes: vei:Veis_0353 or lagg:B0E33_10030 or ssr:SALIVB_1013

6. Phenylacetate-Coa Ligase, EC 6.2.1.30
   ATP + CoA + PACT -> Phenylacetyl-CoA + PPi + AMP + 2 H+  (cytosol)
   Genes: dwd:DSCW_47150 or dba:Dbac_1405 or dalk:DSCA_28400

7. R09840, EC 3.1.2.-
   H2O + Phenylacetyl-CoA -> 2-phenylacetate + CoA + H+  (cytosol)
   Genes: euc:EC1_17990

8. Acetaldehyde Dehydrogenase (Acetylating), EC 1.2.1.10
   NAD + CoA + Acetaldehyde <-> NADH + Acetyl-CoA + H+  (cytosol)
   Genes: strs:SSAL8618_09610 or stj:SALIVA_1949 or stc:str1884 or stc:str1881

9. Phenylalanine Transaminase, EC 2.6.1.1, 2.6.1.5, 2.6.1.57
   L-Glutamate + Phenylpyruvate <-> 2-Oxoglutarate + L-Phenylalanine  (cytosol)
   Genes: mdv:C5Q96_00430 or barb:AOA66_0838 or ste:STER_1207

10. N-Benzoylglycine amidohydrolase, EC 3.5.1.32
   Hippurate + H2O <-> Glycine + Benzoate  (cytosol)
   Genes: bapi:BBC0122_000750 or bapi:BBC0122_010100

11. 2,3-Dehydroadipyl-Coa Hydratase, EC 4.2.1.17
   (3S)-3-Hydroxyadipyl-CoA <-> 5-Carboxy-2-pentenoyl-CoA + H2O  (cytosol)
   Genes: dex:HWD60_13890

12. Caffeoyl-CoA O-methyltransferase, EC 2.1.1.104
   Caffeoyl-CoA + S-Adenosyl-L-methionine <-> Feruloyl-CoA + S-Adenosyl-homocysteine + H+  (cytosol)
   Genes: cbae:COR50_09245

Genes: bww:bwei_1512, vei:Veis_0353, lagg:B0E33_10030, ssr:SALIVB_1013, dwd:DSCW_47150, dba:Dbac_1405, dalk:DSCA_28400, strs:SSAL8618_09610, stj:SALIVA_1949, stc:str1884, stc:str1881, mdv:C5Q96_00430, barb:AOA66_0838, ste:STER_1207, bapi:BBC0122_000750, bapi:BBC0122_010100, euc:EC1_17990, dex:HWD60_13890, cbae:COR50_09245, ebw:BWG_0239

Subsystem: Phenylalanine metabolism